Glycine, serine and threonine metabolism in Salmonella enterica subsp. enterica serovar Typhimurium str. 798
Subsystem of Path2Models BMID000000141244, a genome-scale metabolic model of Salmonella enterica subsp. enterica serovar Typhimurium str. 798. It holds 32 reactions and 60 genes.
The model assigns no subsystems; reactions are grouped by the KEGG pathway of their KEGG reaction, so a group may be only a fragment of its pathway. Arrows are two-way because the pipeline did not curate directions.

- ATP + L-aspartate(1-) <-> 4-phosphonato-L-aspartic acid(2-) + ADP in the intracellular. ATP:L-aspartate 4-phosphotransferase (EC 2.7.2.4), encoded by UMN798_0001 or UMN798_4446 or UMN798_4578 or MetaCyc_GH9O_1_MONOMER or MetaCyc_GH9O_5072_MONOMER or MetaCyc_GH9O_5187_MONOMER.
- H(+) + 4-phosphonato-L-aspartic acid(2-) + NADPH <-> L-aspartate 4-semialdehyde + NADP(+) + phosphate in the intracellular. L-Aspartate-4-semialdehyde:NADP+ oxidoreductase (phosphorylating) (EC 1.2.1.11), encoded by UMN798_3842 or MetaCyc_GH9O_4384_MONOMER.
- H(+) + NADH(2-) + L-aspartate 4-semialdehyde <-> L-homoserine zwitterion + NAD(+) in the intracellular. L-Homoserine:NAD+ oxidoreductase (EC 1.1.1.3), encoded by UMN798_0001 or UMN798_4446.
- H(+) + O-phosphonato-L-homoserine(2-) + ADP <-> ATP + L-homoserine zwitterion in the intracellular. ATP:L-homoserine O-phosphotransferase (EC 2.7.1.39), encoded by UMN798_0002 or MetaCyc_GH9O_2_MONOMER.
- H(+) + L-aspartate 4-semialdehyde + NADPH <-> L-homoserine zwitterion + NADP(+) in the intracellular. L-homoserine:NADP+ oxidoreductase (EC 1.1.1.3), encoded by UMN798_0001 or UMN798_4446 or MetaCyc_GH9O_1_MONOMER or MetaCyc_GH9O_5072_MONOMER.
- H(+) + 3-hydroxypyruvate + NADPH <-> D-glycerate + NADP(+) in the intracellular. D-Glycerate:NADP+ 2-oxidoreductase (EC 1.1.1.79, 1.1.1.81, 1.1.1.92), encoded by UMN798_1181.
- H(+) + 3-phospho-D-glycerate + ADP <-> D-glycerate + ATP in the intracellular. ATP:(R)-glycerate 3-phosphotransferase (EC 2.7.1.31), encoded by UMN798_0571 or UMN798_3217 or UMN798_3535 or MetaCyc_GH9O_3032_MONOMER.
- H(+) + NADH(2-) + 3-hydroxypyruvate <-> D-glycerate + NAD(+) in the intracellular. D-Glycerate:NAD+ 2-oxidoreductase (EC 1.1.1.26, 1.1.1.29, 1.1.1.79, 1.1.1.81), encoded by UMN798_1181.
- H(+) + 2-phospho-D-glycerate + ADP <-> D-glycerate + ATP in the intracellular. ATP:(R)-glycerate 2-phosphotransferase (EC 2.7.1.165, 2.7.1.31), encoded by MetaCyc_GH9O_4043_MONOMER.
- H(+) + NADH(2-) + 3-phospho-hydroxypyruvate <-> 3-phospho-D-glycerate + NAD(+) in the intracellular. 3-Phospho-D-glycerate:NAD+ 2-oxidoreductase (EC 1.1.1.95), encoded by UMN798_3328 or MetaCyc_GH9O_3806_MONOMER.
- 3-phospho-D-glycerate <-> 2-phospho-D-glycerate in the intracellular. 2-Phospho-D-glycerate 2,3-phosphomutase (EC 5.4.2.1, 5.4.2.4), encoded by UMN798_0837 or UMN798_4024 or UMN798_4960 or MetaCyc_GH9O_2747_MONOMER or MetaCyc_GH9O_4590_MONOMER or MetaCyc_GH9O_5752_MONOMER.
- 2 H(+) + NADH(2-) + L-2-amino-3-oxobutanoate <-> L-threonine zwitterion + NAD(+) in the intracellular. L-threonine:NAD+ oxidoreductase (EC 1.1.1.103), encoded by UMN798_4028 or MetaCyc_GH9O_4594_MONOMER.
- H(+) + NADH(2-) + lipoylprotein <-> dihydrolipoylprotein + NAD(+) in the intracellular. dihydrolipoylprotein:NAD+ oxidoreductase (EC 1.8.1.4), encoded by UMN798_0171.
- NH4(+) + dihydrolipoylprotein + (6R)-5,10-methylenetetrahydrofolate <-> (6S)-5,6,7,8-tetrahydrofolate + S(8)-aminomethyldihydrolipoylprotein in the intracellular. S-aminomethyldihydrolipoylprotein:(6S)-tetrahydrofolate aminomethyltransferase (ammonia-forming) (EC 2.1.2.10), encoded by UMN798_3321 or UMN798_2759.
- CO(2) + S(8)-aminomethyldihydrolipoylprotein <-> glycine + lipoylprotein in the intracellular. glycine:lipoylprotein oxidoreductase (decarboxylating and acceptor-aminomethylating) (EC 1.4.4.2), encoded by UMN798_3319.
- glycine + acetaldehyde <-> L-allothreonine zwitterion in the intracellular. L-Allothreonine acetaldehyde-lyase (EC 4.1.2.48, 4.1.2.49, 4.1.2.5), encoded by UMN798_0972.
- (6R)-5,10-methylenetetrahydrofolate + H2O + glycine <-> L-serine + (6S)-5,6,7,8-tetrahydrofolate in the intracellular. 5,10-Methylenetetrahydrofolate:glycine hydroxymethyltransferase (EC 2.1.2.1), encoded by UMN798_2759 or UMN798_3321 or MetaCyc_GH9O_373_MONOMER or MetaCyc_GH9O_2587_MONOMER.
- H2O + O-phospho-L-serine <-> L-serine + phosphate in the intracellular. O-phospho-L-serine phosphohydrolase (EC 3.1.3.2, 3.1.3.26, 3.1.3.3, 3.1.3.8), encoded by UMN798_4953 or MetaCyc_GH9O_5745_MONOMER.
- NH4(+) + pyruvate <-> L-serine in the intracellular. L-serine ammonia-lyase (EC 4.2.1.13, 4.3.1.15, 4.3.1.17, 4.3.1.19), encoded by UMN798_1922 or UMN798_2371 or UMN798_3229 or UMN798_3524 or UMN798_3528 or UMN798_4242.
- H(+) + CMP + 3-sn-phosphatidyl-L-serine <-> a CDP-diacylglycerol + L-serine in the intracellular. CDP-diacylglycerol:L-serine 3-phosphatidyltransferase (EC 2.7.8.8), encoded by UMN798_2859 or MetaCyc_GH9O_322_MONOMER.
- H2O + D-glyceraldehyde 3-phosphate + L-tryptophan zwitterion <-> L-serine + (1S,2R)-1-C-(indol-3-yl)glycerol 3-phosphate(2-) in the intracellular. L-serine hydro-lyase [adding 1-C-(indol-3-yl)glycerol 3-phosphate; L-tryptophan and glyceraldehyde-3-phosphate-forming] (EC 4.2.1.20), encoded by UMN798_1817 or UMN798_1818 or MetaCyc_GH9O_1516_MONOMER.
- L-serine + glyoxylate <-> glycine + 3-hydroxypyruvate in the intracellular. L-Serine:glyoxylate aminotransferase (EC 2.6.1.45), encoded by UMN798_2759.
- glycine + acetaldehyde <-> L-threonine zwitterion in the intracellular. L-threonine acetaldehyde-lyase (glycine-forming) (EC 4.1.2.48, 4.1.2.5), encoded by UMN798_0972 or MetaCyc_GH9O_2587_MONOMER.
- NH4(+) + 2-oxobutanoate <-> L-threonine zwitterion in the intracellular. L-threonine ammonia-lyase (2-oxobutanoate-forming) (EC 4.3.1.19), encoded by UMN798_3528 or UMN798_4242 or MetaCyc_GH9O_4037_MONOMER or MetaCyc_GH9O_4840_MONOMER.
- O-phosphonato-L-homoserine(2-) + H2O <-> L-threonine zwitterion + phosphate in the intracellular. O-phospho-L-homoserine phosphate-lyase (adding water;L-threonine-forming) (EC 4.2.3.1, 4.2.99.2), encoded by UMN798_0003 or MetaCyc_GH9O_3_MONOMER.
- H(+) + CoA + L-2-amino-3-oxobutanoate <-> acetyl-CoA(4-) + glycine in the intracellular. Acetyl-CoA:glycine C-acetyltransferase (EC 2.3.1.29, 2.3.1.37), encoded by UMN798_4029 or MetaCyc_GH9O_4595_MONOMER.
- H2O + L-cystathionine dizwitterion <-> homocysteine zwitterion + L-serine in the intracellular. L-serine hydro-lyase (adding homocysteine; L-cystathionine-forming) (EC 4.2.1.22), encoded by MetaCyc_GH9O_512_MONOMER or MetaCyc_GH9O_524_MONOMER.
- homocysteine zwitterion + betaine <-> N,N-dimethylglycine zwitterion + L-methionine zwitterion in the intracellular. Trimethylaminoacetate:L-homosysteine S-methyltransferase (EC 2.1.1.5), encoded by UMN798_4303 or UMN798_4540.
- 2-oxoglutarate + O-phospho-L-serine <-> 3-phospho-hydroxypyruvate + L-glutamate in the intracellular. 3-Phosphoserine:2-oxoglutarate aminotransferase (EC 2.6.1.52), encoded by UMN798_1015 or MetaCyc_GH9O_2536_MONOMER.
- H2O + L-cystathionine dizwitterion <-> NH4(+) + 2-oxobutanoate + L-cysteine zwitterion in the intracellular. L-cystathionine cysteine-lyase (deaminating; 2-oxobutanoate-forming) (EC 4.4.1.1), encoded by MetaCyc_GH9O_524_MONOMER.
- NH4(+) + pyruvate <-> D-serine zwitterion in the intracellular. D-serine ammonia-lyase (EC 4.3.1.18), encoded by UMN798_4133 or MetaCyc_GH9O_4720_MONOMER.
- NH4(+) + hydrogen peroxide + methylglyoxal <-> ammonioacetone + H2O + dioxygen in the intracellular. aminoacetone:oxygen oxidoreductase(deaminating) (EC 1.4.3.21, 1.4.3.4), no gene assigned.

Genes: UMN798_0837, UMN798_4024, UMN798_4960, MetaCyc_GH9O_2747_MONOMER, MetaCyc_GH9O_4590_MONOMER, MetaCyc_GH9O_5752_MONOMER, UMN798_0571, UMN798_3217, UMN798_3535, MetaCyc_GH9O_3032_MONOMER, UMN798_3328, MetaCyc_GH9O_3806_MONOMER, UMN798_0972, UMN798_0001, UMN798_4446, UMN798_4578, MetaCyc_GH9O_1_MONOMER, MetaCyc_GH9O_5072_MONOMER, MetaCyc_GH9O_5187_MONOMER, UMN798_1015, MetaCyc_GH9O_2536_MONOMER, UMN798_4953, MetaCyc_GH9O_5745_MONOMER, UMN798_2759, UMN798_3321, MetaCyc_GH9O_373_MONOMER, MetaCyc_GH9O_2587_MONOMER, UMN798_3528, UMN798_4242, MetaCyc_GH9O_4037_MONOMER, MetaCyc_GH9O_4840_MONOMER, UMN798_0003, MetaCyc_GH9O_3_MONOMER, UMN798_4028, MetaCyc_GH9O_4594_MONOMER, UMN798_4029, MetaCyc_GH9O_4595_MONOMER, UMN798_3842, MetaCyc_GH9O_4384_MONOMER, UMN798_1922, UMN798_2371, UMN798_3229, UMN798_3524, UMN798_0002, MetaCyc_GH9O_2_MONOMER, UMN798_3319, UMN798_4133, MetaCyc_GH9O_4720_MONOMER, UMN798_1181, UMN798_0171, UMN798_2859, MetaCyc_GH9O_322_MONOMER, UMN798_1817, UMN798_1818, MetaCyc_GH9O_1516_MONOMER, UMN798_4303, UMN798_4540, MetaCyc_GH9O_524_MONOMER, MetaCyc_GH9O_4043_MONOMER, MetaCyc_GH9O_512_MONOMER